A KEGG organism pathway
Organism: Altererythrobacter sp. N1 (Prokaryotes > Bacteria > Alphaproteobacteria > Altererythrobacter)
Derived from the reference map by orthology, which does not show that the pathway is active here.
Only part of this genome's gene assignments is listed here.

[Genes]
  secA (LBX01_10860): preprotein translocase subunit SecA [K03070; EC 7.4.2.8]
  secB (LBX01_16670): preprotein translocase subunit SecB [K03071]
  secE (LBX01_01085): preprotein translocase subunit SecE [K03073]
  secF (LBX01_14965): preprotein translocase subunit SecF [K03074]
  secG (LBX01_12065): preprotein translocase subunit SecG [K03075]
  secY (LBX01_10085): preprotein translocase subunit SecY [K03076]
  ffh (LBX01_13080): signal recognition particle subunit SRP54 [K03106; EC 3.6.5.4]
  ftsY (LBX01_14660): fused signal recognition particle receptor [K03110]
  tatA (LBX01_16125): sec-independent protein translocase protein TatA [K03116]
  tatB (LBX01_16120): sec-independent protein translocase protein TatB [K03117]
  tatC (LBX01_16115): sec-independent protein translocase protein TatC [K03118]
  virB11 (LBX01_15780): type IV secretion system protein VirB11 [K03196; EC 7.4.2.8]
  yajC (LBX01_14975): preprotein translocase subunit YajC [K03210]
  yidC (LBX01_00085): YidC/Oxa1 family membrane protein insertase [K03217]
  LBX01_03490: TolC family outer membrane protein [K12340]

Name of this pathway: Bacterial secretion system - Altererythrobacter sp. N1
KEGG pathway altn03070
Class: Environmental Information Processing > Membrane transport
